Methionine degradation in Homo sapiens
Subsystem of S1SBMLmodel (Benjamin-Reyes-S/MitoCore-curation-workflow), a genome-scale metabolic model of Homo sapiens. It holds 7 reactions and 6 genes.

- H2O [cytosol] + ATP [cytosol] + L-Methionine [cytosol] + 5.66893 Pseudo-metabolite of protein ENSG00000168906 [sMOMENT] + 247.511 prot_pool pseudometabolite for unmeasured proteins [autoPACMEN] → Orthophosphate [cytosol] + S-Adenosyl-L-methionine [cytosol] + Diphosphate [cytosol]. METAT ATP + L-Methionine + H2O --> Orthophosphate + Diphosphate + S-Adenosyl-L-methionine (EC 2.5.1.6), encoded by MAT2A.
- S-Adenosyl-L-methionine → S-Adenosyl-L-homocysteine in the cytosol. METAT2 MitoCore S-Adenosyl-L-methionine + demethylated methyl donor --> S-Adenosyl-L-homocysteine + methyl donor (EC 2.1.1.-), encoded by N/A.
- H2O [cytosol] + S-Adenosyl-L-homocysteine [cytosol] + 0.0730994 Pseudo-metabolite of protein ENSG00000101444 [sMOMENT] + 3.48801 prot_pool pseudometabolite for unmeasured proteins [autoPACMEN] → Adenosine [cytosol] + Homocysteine [cytosol] + arm reaction metabolite for splitting of AHC [sMOMENT]. AHC S-Adenosyl-L-homocysteine + H2O --> Adenosine + L-Homocysteine (EC 3.3.1.1), encoded by AHCY.
- ATP [cytosol] + Adenosine [cytosol] + 0.036075 Pseudo-metabolite of protein ENSG00000156110 [sMOMENT] + 1.46266 prot_pool pseudometabolite for unmeasured proteins [autoPACMEN] → H [cytosol] + ADP [cytosol] + AMP [cytosol]. ADNK1 ATP + Adenosine --> ADP + AMP (EC 2.7.1.20), encoded by ADK.
- H2O [cytosol] + S-Adenosyl-L-homocysteine [cytosol] + 0.0730994 Pseudo-metabolite of protein ENSG00000168710 [sMOMENT] + 4.30928 prot_pool pseudometabolite for unmeasured proteins [autoPACMEN] → Adenosine [cytosol] + Homocysteine [cytosol] + arm reaction metabolite for splitting of AHC [sMOMENT]. AHC S-Adenosyl-L-homocysteine + H2O --> Adenosine + L-Homocysteine (EC 3.3.1.1), encoded by AHCYL1.
- H2O [cytosol] + S-Adenosyl-L-homocysteine [cytosol] + 0.0730994 Pseudo-metabolite of protein ENSG00000158467 [sMOMENT] + 4.87727 prot_pool pseudometabolite for unmeasured proteins [autoPACMEN] → Adenosine [cytosol] + Homocysteine [cytosol] + arm reaction metabolite for splitting of AHC [sMOMENT]. AHC S-Adenosyl-L-homocysteine + H2O --> Adenosine + L-Homocysteine (EC 3.3.1.1), encoded by AHCYL2.
- H [cytosol] + ADP [cytosol] + AMP [cytosol] + 2.5025 Pseudo-metabolite of protein ENSG00000156110 [sMOMENT] + 101.464 prot_pool pseudometabolite for unmeasured proteins [autoPACMEN] → ATP [cytosol] + Adenosine [cytosol]. ADNK1 ATP + Adenosine --> ADP + AMP (EC 2.7.1.20), encoded by ADK.

Genes: N/A, MAT2A, AHCY, AHCYL1, AHCYL2, ADK